A KEGG organism pathway
Organism: Shewanella alkalitolerans (Prokaryotes > Bacteria > other Gammaproteobacteria > Shewanella)
The steps and any description are KEGG's general ones. This genome's genes are matched to them by orthology.

## Reaction sequence 1
1. Pyruvate => (S)-2-Acetolactate. (S)-2-Acetolactate + CO2 <=> 2 Pyruvate (R00226, EC 2.2.1.6). Catalysed by acetolactate synthase I/II/III large subunit: ilvG (K0J45_01480), K0J45_08965; acetolactate synthase I/III small subunit: ilvN (K0J45_08960); acetolactate synthase II small subunit: ilvM (K0J45_01485).
2. (S)-2-Acetolactate <=> 3-Hydroxy-3-methyl-2-oxobutanoic acid (R05071, EC 1.1.1.86). Catalysed by ketol-acid reductoisomerase: ilvC (K0J45_01475).
3. 3-Hydroxy-3-methyl-2-oxobutanoic acid => (R)-2,3-Dihydroxy-3-methylbutanoate. (R)-2,3-Dihydroxy-3-methylbutanoate + NADP+ <=> 3-Hydroxy-3-methyl-2-oxobutanoic acid + NADPH + H+ (R04440, EC 1.1.1.86). Catalysed by ketol-acid reductoisomerase: ilvC.
  Alternative to steps 2-3: (S)-2-Acetolactate => (R)-2,3-Dihydroxy-3-methylbutanoate. (R)-2,3-Dihydroxy-3-methylbutanoate + NADP+ <=> (S)-2-Acetolactate + NADPH + H+ (R04439, EC 1.1.1.86). Catalysed by ketol-acid reductoisomerase: ilvC.
4. (R)-2,3-Dihydroxy-3-methylbutanoate => 3-Methyl-2-oxobutanoic acid. (R)-2,3-Dihydroxy-3-methylbutanoate <=> 3-Methyl-2-oxobutanoic acid + H2O (R04441, EC 4.2.1.9). Catalysed by dihydroxy-acid dehydratase: ilvD (K0J45_01495).
5. 3-Methyl-2-oxobutanoic acid <=> L-Valine. L-Valine + 2-Oxoglutarate <=> 3-Methyl-2-oxobutanoic acid + L-Glutamate (R01214, EC 2.6.1.42). Catalysed by branched-chain amino acid aminotransferase: K0J45_01425, K0J45_01490.
6. New starting compound: 2-Oxobutanoate => (S)-2-Aceto-2-hydroxybutanoate. Pyruvate + 2-Oxobutanoate <=> (S)-2-Aceto-2-hydroxybutanoate + CO2 (R08648, EC 2.2.1.6). Catalysed by acetolactate synthase I/II/III large subunit: ilvG, K0J45_08965; acetolactate synthase I/III small subunit: ilvN; acetolactate synthase II small subunit: ilvM.
7. (S)-2-Aceto-2-hydroxybutanoate <=> (R)-3-Hydroxy-3-methyl-2-oxopentanoate (R05069, EC 1.1.1.86). Catalysed by ketol-acid reductoisomerase: ilvC.
8. (R)-3-Hydroxy-3-methyl-2-oxopentanoate => (R)-2,3-Dihydroxy-3-methylpentanoate. (R)-2,3-Dihydroxy-3-methylpentanoate + NADP+ <=> (R)-3-Hydroxy-3-methyl-2-oxopentanoate + NADPH + H+ (R05068, EC 1.1.1.86). Catalysed by ketol-acid reductoisomerase: ilvC.
9. (R)-2,3-Dihydroxy-3-methylpentanoate => (S)-3-Methyl-2-oxopentanoic acid. (R)-2,3-Dihydroxy-3-methylpentanoate <=> (S)-3-Methyl-2-oxopentanoic acid + H2O (R05070, EC 4.2.1.9). Catalysed by dihydroxy-acid dehydratase: ilvD.
10. (S)-3-Methyl-2-oxopentanoic acid <=> L-Isoleucine. L-Isoleucine + 2-Oxoglutarate <=> (S)-3-Methyl-2-oxopentanoic acid + L-Glutamate (R02199, EC 2.6.1.42). Catalysed by branched-chain amino acid aminotransferase: K0J45_01425, K0J45_01490.

## Reaction sequence 2
1. L-Aspartate => 4-Phospho-L-aspartate. ATP + L-Aspartate <=> ADP + 4-Phospho-L-aspartate (R00480, EC 2.7.2.4). Catalysed by aspartate kinase: lysC (K0J45_03980); bifunctional aspartokinase / homoserine dehydrogenase 1: thrA (K0J45_05390); bifunctional aspartokinase / homoserine dehydrogenase 2: K0J45_02655.
2. 4-Phospho-L-aspartate => L-Aspartate 4-semialdehyde. L-Aspartate 4-semialdehyde + Orthophosphate + NADP+ <=> 4-Phospho-L-aspartate + NADPH + H+ (R02291, EC 1.2.1.11). Catalysed by aspartate-semialdehyde dehydrogenase: K0J45_11775.
3. L-Aspartate 4-semialdehyde => (2S,4S)-4-Hydroxy-2,3,4,5-tetrahydrodipicolinate. L-Aspartate 4-semialdehyde + Pyruvate <=> (2S,4S)-4-Hydroxy-2,3,4,5-tetrahydrodipicolinate + H2O (R10147, EC 4.3.3.7). Catalysed by 4-hydroxy-tetrahydrodipicolinate synthase: dapA (K0J45_09430).
4. (2S,4S)-4-Hydroxy-2,3,4,5-tetrahydrodipicolinate => 2,3,4,5-Tetrahydrodipicolinate. 2,3,4,5-Tetrahydrodipicolinate + NAD+ + H2O <=> (2S,4S)-4-Hydroxy-2,3,4,5-tetrahydrodipicolinate + NADH + H+ (R04198, EC 1.17.1.8). Catalysed by 4-hydroxy-tetrahydrodipicolinate reductase: dapB (K0J45_14585). Alternatively: 2,3,4,5-Tetrahydrodipicolinate + NADP+ + H2O <=> (2S,4S)-4-Hydroxy-2,3,4,5-tetrahydrodipicolinate + NADPH + H+ (R04199, EC 1.17.1.8). Catalysed by 4-hydroxy-tetrahydrodipicolinate reductase: dapB.
5. 2,3,4,5-Tetrahydrodipicolinate => N-Succinyl-2-L-amino-6-oxoheptanedioate. Succinyl-CoA + 2,3,4,5-Tetrahydrodipicolinate + H2O <=> CoA + N-Succinyl-2-L-amino-6-oxoheptanedioate (R04365, EC 2.3.1.117). Catalysed by 2,3,4,5-tetrahydropyridine-2,6-dicarboxylate N-succinyltransferase: dapD (K0J45_13560).
6. N-Succinyl-2-L-amino-6-oxoheptanedioate => N-Succinyl-LL-2,6-diaminoheptanedioate. N-Succinyl-LL-2,6-diaminoheptanedioate + 2-Oxoglutarate <=> N-Succinyl-2-L-amino-6-oxoheptanedioate + L-Glutamate (R04475, EC 2.6.1.17). Catalysed by acetylornithine/N-succinyldiaminopimelate aminotransferase: K0J45_02960.
7. N-Succinyl-LL-2,6-diaminoheptanedioate => LL-2,6-Diaminoheptanedioate. N-Succinyl-LL-2,6-diaminoheptanedioate + H2O <=> Succinate + LL-2,6-Diaminoheptanedioate (R02734, EC 3.5.1.18). Catalysed by succinyl-diaminopimelate desuccinylase: dapE (K0J45_09500), dapE (K0J45_14340).
8. LL-2,6-Diaminoheptanedioate <=> meso-2,6-Diaminoheptanedioate (R02735, EC 5.1.1.7). Catalysed by diaminopimelate epimerase: dapF (K0J45_01670).
9. meso-2,6-Diaminoheptanedioate => L-Lysine. meso-2,6-Diaminoheptanedioate <=> L-Lysine + CO2 (R00451, EC 4.1.1.20). Catalysed by diaminopimelate decarboxylase: lysA (K0J45_01665).

## Reaction sequence 3 (genes listed for only part of it)
1. L-Aspartate => 4-Phospho-L-aspartate. Reaction R00480 (lysC, thrA, K0J45_02655), as in step 1 of reaction sequence 2.
2. 4-Phospho-L-aspartate => L-Aspartate 4-semialdehyde. Reaction R02291 (K0J45_11775), as in step 2 of reaction sequence 2.
3. L-Aspartate 4-semialdehyde => L-Homoserine. L-Homoserine + NAD+ <=> L-Aspartate 4-semialdehyde + NADH + H+ (R01773, EC 1.1.1.3). Catalysed by bifunctional aspartokinase / homoserine dehydrogenase 1: thrA; bifunctional aspartokinase / homoserine dehydrogenase 2: K0J45_02655. Alternatively: L-Homoserine + NADP+ <=> L-Aspartate 4-semialdehyde + NADPH + H+ (R01775, EC 1.1.1.3). Catalysed by bifunctional aspartokinase / homoserine dehydrogenase 1: thrA; bifunctional aspartokinase / homoserine dehydrogenase 2: K0J45_02655.
4. L-Homoserine => O-Succinyl-L-homoserine. Succinyl-CoA + L-Homoserine <=> CoA + O-Succinyl-L-homoserine (R01777, EC 2.3.1.46). Catalysed by homoserine O-succinyltransferase/O-acetyltransferase: metA (K0J45_13125).
5. O-Succinyl-L-homoserine => L-Cystathionine. O-Succinyl-L-homoserine + L-Cysteine <=> L-Cystathionine + Succinate (R03260, EC 2.5.1.48). Catalysed by cystathionine gamma-synthase: metB (K0J45_02650).
6. From the product of step 3: L-Homoserine => O-Phospho-L-homoserine. ATP + L-Homoserine <=> ADP + O-Phospho-L-homoserine (R01771, EC 2.7.1.39). Catalysed by homoserine kinase: thrB (K0J45_05395).
7. O-Phospho-L-homoserine => L-Cystathionine. Reaction R13363. No gene is listed for this step.
8. L-Cystathionine => L-Homocysteine. L-Cystathionine + H2O <=> L-Homocysteine + Ammonia + Pyruvate (R01286, EC 4.4.1.13). Catalysed by cysteine-S-conjugate beta-lyase: K0J45_09030.
9. L-Homocysteine => L-Methionine. 5-Methyltetrahydrofolate + L-Homocysteine <=> Tetrahydrofolate + L-Methionine (R00946, EC 2.1.1.13). Catalysed by 5-methyltetrahydrofolate--homocysteine methyltransferase: metH (K0J45_03630). Alternatively: 5-Methyltetrahydropteroyltri-L-glutamate + L-Homocysteine <=> Tetrahydropteroyltri-L-glutamate + L-Methionine (R04405, EC 2.1.1.14). Catalysed by 5-methyltetrahydropteroyltriglutamate--homocysteine methyltransferase: metE (K0J45_15360).

## Reaction sequence 4
1. 5-Phospho-alpha-D-ribose 1-diphosphate => 1-(5-Phospho-D-ribosyl)-ATP. 1-(5-Phospho-D-ribosyl)-ATP + Diphosphate <=> ATP + 5-Phospho-alpha-D-ribose 1-diphosphate (R01071, EC 2.4.2.17). Catalysed by ATP phosphoribosyltransferase: hisG (K0J45_11245).
2. 1-(5-Phospho-D-ribosyl)-ATP => Phosphoribosyl-AMP. 1-(5-Phospho-D-ribosyl)-ATP + H2O <=> Phosphoribosyl-AMP + Diphosphate (R04035, EC 3.6.1.31). Catalysed by phosphoribosyl-AMP cyclohydrolase / phosphoribosyl-ATP pyrophosphohydrolase: K0J45_11280.
3. Phosphoribosyl-AMP => 5-(5-Phospho-D-ribosylaminoformimino)-1-(5-phosphoribosyl)-imidazole-4-carboxamide. Phosphoribosyl-AMP + H2O <=> 5-(5-Phospho-D-ribosylaminoformimino)-1-(5-phosphoribosyl)-imidazole-4-carboxamide (R04037, EC 3.5.4.19). Catalysed by phosphoribosyl-AMP cyclohydrolase / phosphoribosyl-ATP pyrophosphohydrolase: K0J45_11280.
4. 5-(5-Phospho-D-ribosylaminoformimino)-1-(5-phosphoribosyl)-imidazole-4-carboxamide <=> N-(5'-Phospho-D-1'-ribulosylformimino)-5-amino-1-(5''-phospho-D-ribosyl)-4-imidazolecarboxamide (R04640, EC 5.3.1.16). Catalysed by phosphoribosylformimino-5-aminoimidazole carboxamide ribotide isomerase: hisA (K0J45_11270).
5. N-(5'-Phospho-D-1'-ribulosylformimino)-5-amino-1-(5''-phospho-D-ribosyl)-4-imidazolecarboxamide => D-erythro-1-(Imidazol-4-yl)glycerol 3-phosphate. N-(5'-Phospho-D-1'-ribulosylformimino)-5-amino-1-(5''-phospho-D-ribosyl)-4-imidazolecarboxamide + L-Glutamine <=> D-erythro-1-(Imidazol-4-yl)glycerol 3-phosphate + 1-(5'-Phosphoribosyl)-5-amino-4-imidazolecarboxamide + L-Glutamate (R04558, EC 4.3.2.10). Catalysed by imidazole glycerol-phosphate synthase subunit HisF: hisF (K0J45_11275); imidazole glycerol-phosphate synthase subunit HisH: hisH (K0J45_11265).
6. D-erythro-1-(Imidazol-4-yl)glycerol 3-phosphate => 3-(Imidazol-4-yl)-2-oxopropyl phosphate. D-erythro-1-(Imidazol-4-yl)glycerol 3-phosphate <=> 3-(Imidazol-4-yl)-2-oxopropyl phosphate + H2O (R03457, EC 4.2.1.19). Catalysed by imidazoleglycerol-phosphate dehydratase / histidinol-phosphatase: hisB (K0J45_11260).
7. 3-(Imidazol-4-yl)-2-oxopropyl phosphate => L-Histidinol phosphate. L-Histidinol phosphate + 2-Oxoglutarate <=> 3-(Imidazol-4-yl)-2-oxopropyl phosphate + L-Glutamate (R03243, EC 2.6.1.9). Catalysed by histidinol-phosphate aminotransferase: hisC (K0J45_11255).
8. L-Histidinol phosphate => L-Histidinol. L-Histidinol phosphate + H2O <=> L-Histidinol + Orthophosphate (R03013, EC 3.1.3.15). Catalysed by imidazoleglycerol-phosphate dehydratase / histidinol-phosphatase: hisB.
9. L-Histidinol => L-Histidinal. L-Histidinol + NAD+ <=> L-Histidinal + NADH + H+ (R03012, EC 1.1.1.23). Catalysed by histidinol dehydrogenase: hisD (K0J45_11250).
10. L-Histidinal => L-Histidine. L-Histidinal + H2O + NAD+ <=> L-Histidine + NADH + H+ (R01163, EC 1.1.1.23). Catalysed by histidinol dehydrogenase: hisD.

## Reaction sequence 5
1. Phosphoenolpyruvate + D-Erythrose 4-phosphate => 2-Dehydro-3-deoxy-D-arabino-heptonate 7-phosphate. Phosphoenolpyruvate + D-Erythrose 4-phosphate + H2O <=> 2-Dehydro-3-deoxy-D-arabino-heptonate 7-phosphate + Orthophosphate (R01826, EC 2.5.1.54). Catalysed by 3-deoxy-7-phosphoheptulonate synthase: aroG (K0J45_04340), K0J45_05330, K0J45_07860.
2. 2-Dehydro-3-deoxy-D-arabino-heptonate 7-phosphate => 3-Dehydroquinate. 2-Dehydro-3-deoxy-D-arabino-heptonate 7-phosphate <=> 3-Dehydroquinate + Orthophosphate (R03083, EC 4.2.3.4). Catalysed by 3-dehydroquinate synthase: aroB (K0J45_01130).
3. 3-Dehydroquinate => 3-Dehydroshikimate. 3-Dehydroquinate <=> 3-Dehydroshikimate + H2O (R03084, EC 4.2.1.10). Catalysed by 3-dehydroquinate dehydratase II: aroQ (K0J45_17220).
4. 3-Dehydroshikimate => Shikimate. Shikimate + NADP+ <=> 3-Dehydroshikimate + NADPH + H+ (R02413, EC 1.1.1.25). Catalysed by shikimate dehydrogenase: aroE (K0J45_19115).
5. Shikimate => Shikimate 3-phosphate. ATP + Shikimate <=> ADP + Shikimate 3-phosphate (R02412, EC 2.7.1.71). Catalysed by shikimate kinase: aroK (K0J45_01125).
6. Shikimate 3-phosphate => 5-O-(1-Carboxyvinyl)-3-phosphoshikimate. Phosphoenolpyruvate + Shikimate 3-phosphate <=> Orthophosphate + 5-O-(1-Carboxyvinyl)-3-phosphoshikimate (R03460, EC 2.5.1.19). Catalysed by 3-phosphoshikimate 1-carboxyvinyltransferase: aroA (K0J45_09975).
7. 5-O-(1-Carboxyvinyl)-3-phosphoshikimate => Chorismate. 5-O-(1-Carboxyvinyl)-3-phosphoshikimate <=> Chorismate + Orthophosphate (R01714, EC 4.2.3.5). Catalysed by chorismate synthase: aroC (K0J45_12435).

## Reaction sequence 6
1. Chorismate => Anthranilate. Chorismate + Ammonia <=> Anthranilate + Pyruvate + H2O (R00985, EC 4.1.3.27). Catalysed by anthranilate synthase component I: K0J45_11495; anthranilate synthase component II: K0J45_11500. Alternatively: Chorismate + L-Glutamine <=> Anthranilate + Pyruvate + L-Glutamate (R00986, EC 4.1.3.27). Catalysed by anthranilate synthase component I: K0J45_11495; anthranilate synthase component II: K0J45_11500.
2. Anthranilate => N-(5-Phospho-D-ribosyl)anthranilate. N-(5-Phospho-D-ribosyl)anthranilate + Diphosphate <=> Anthranilate + 5-Phospho-alpha-D-ribose 1-diphosphate (R01073, EC 2.4.2.18). Catalysed by anthranilate phosphoribosyltransferase: trpD (K0J45_11505).
3. N-(5-Phospho-D-ribosyl)anthranilate <=> 1-(2-Carboxyphenylamino)-1-deoxy-D-ribulose 5-phosphate (R03509, EC 5.3.1.24). Catalysed by indole-3-glycerol phosphate synthase / phosphoribosylanthranilate isomerase: trpCF (K0J45_11510).
4. 1-(2-Carboxyphenylamino)-1-deoxy-D-ribulose 5-phosphate => Indoleglycerol phosphate. 1-(2-Carboxyphenylamino)-1-deoxy-D-ribulose 5-phosphate <=> Indoleglycerol phosphate + CO2 + H2O (R03508, EC 4.1.1.48). Catalysed by indole-3-glycerol phosphate synthase / phosphoribosylanthranilate isomerase: trpCF.
5. Indoleglycerol phosphate => L-Tryptophan. L-Serine + Indoleglycerol phosphate <=> L-Tryptophan + D-Glyceraldehyde 3-phosphate + H2O (R02722, EC 4.2.1.20). Catalysed by tryptophan synthase alpha chain: trpA (K0J45_11520); tryptophan synthase beta chain: trpB (K0J45_11515).

## Reaction sequence 7
1. Glycerone phosphate <=> D-Glyceraldehyde 3-phosphate. D-Glyceraldehyde 3-phosphate <=> Glycerone phosphate (R01015, EC 5.3.1.1). Catalysed by triosephosphate isomerase (TIM): tpiA (K0J45_14540).
2. D-Glyceraldehyde 3-phosphate <=> 3-Phospho-D-glyceroyl phosphate. D-Glyceraldehyde 3-phosphate + Orthophosphate + NAD+ <=> 3-Phospho-D-glyceroyl phosphate + NADH + H+ (R01061, EC 1.2.1.12). Catalysed by glyceraldehyde 3-phosphate dehydrogenase (phosphorylating): K0J45_10205, gap (K0J45_10215).
3. 3-Phospho-D-glyceroyl phosphate <=> 3-Phospho-D-glycerate. ATP + 3-Phospho-D-glycerate <=> ADP + 3-Phospho-D-glyceroyl phosphate (R01512, EC 2.7.2.3). Catalysed by phosphoglycerate kinase: K0J45_03850.
4. 3-Phospho-D-glycerate <=> 2-Phospho-D-glycerate. 2-Phospho-D-glycerate <=> 3-Phospho-D-glycerate (R01518, EC 5.4.2.12). Catalysed by 2,3-bisphosphoglycerate-independent phosphoglycerate mutase: gpmM (K0J45_19495).
5. 2-Phospho-D-glycerate <=> Phosphoenolpyruvate. 2-Phospho-D-glycerate <=> Phosphoenolpyruvate + H2O (R00658, EC 4.2.1.11). Catalysed by enolase 1/2/3: eno (K0J45_06020).
6. Phosphoenolpyruvate => Pyruvate. ATP + Pyruvate <=> ADP + Phosphoenolpyruvate (R00200, EC 2.7.1.40). Catalysed by pyruvate kinase: pyk (K0J45_10460).

## Reaction sequence 8
1. L-Glutamate => N-Acetyl-L-glutamate. Acetyl-CoA + L-Glutamate <=> CoA + N-Acetyl-L-glutamate (R00259, EC 2.3.1.1). Catalysed by amino-acid N-acetyltransferase: argA (K0J45_17850).
2. N-Acetyl-L-glutamate => N-Acetyl-L-glutamate 5-phosphate. ATP + N-Acetyl-L-glutamate <=> ADP + N-Acetyl-L-glutamate 5-phosphate (R02649, EC 2.7.2.8). Catalysed by acetylglutamate kinase: argB (K0J45_01075).
3. N-Acetyl-L-glutamate 5-phosphate => N-Acetyl-L-glutamate 5-semialdehyde. N-Acetyl-L-glutamate 5-semialdehyde + Orthophosphate + NADP+ <=> N-Acetyl-L-glutamate 5-phosphate + NADPH + H+ (R03443, EC 1.2.1.38). Catalysed by N-acetyl-gamma-glutamyl-phosphate reductase: argC (K0J45_01070).
4. N-Acetyl-L-glutamate 5-semialdehyde => N-Acetylornithine. N-Acetylornithine + 2-Oxoglutarate <=> N-Acetyl-L-glutamate 5-semialdehyde + L-Glutamate (R02283, EC 2.6.1.11). Catalysed by acetylornithine/N-succinyldiaminopimelate aminotransferase: K0J45_02960.
5. N-Acetylornithine => L-Ornithine. N-Acetylornithine + H2O <=> Acetate + L-Ornithine (R00669, EC 3.5.1.16). Catalysed by acetylornithine deacetylase: argE (K0J45_01065).

## Reaction sequence 9
1. D-Fructose 6-phosphate + D-Glyceraldehyde 3-phosphate <=> D-Erythrose 4-phosphate + D-Xylulose 5-phosphate (R01067, EC 2.2.1.1). Catalysed by transketolase: tkt (K0J45_03840).
2. D-Erythrose 4-phosphate + D-Fructose 6-phosphate <=> Sedoheptulose 7-phosphate + D-Glyceraldehyde 3-phosphate. Sedoheptulose 7-phosphate + D-Glyceraldehyde 3-phosphate <=> D-Erythrose 4-phosphate + D-Fructose 6-phosphate (R08575, EC 2.2.1.2). Catalysed by transaldolase: tal (K0J45_05440).
3. Sedoheptulose 7-phosphate + D-Glyceraldehyde 3-phosphate <=> D-Ribose 5-phosphate + D-Xylulose 5-phosphate (R01641, EC 2.2.1.1). Catalysed by transketolase: tkt.
4. D-Xylulose 5-phosphate <=> D-Ribulose 5-phosphate. D-Ribulose 5-phosphate <=> D-Xylulose 5-phosphate (R01529, EC 5.1.3.1). Catalysed by ribulose-phosphate 3-epimerase: rpe (K0J45_01155).
5. D-Ribulose 5-phosphate <=> D-Ribose 5-phosphate. D-Ribose 5-phosphate <=> D-Ribulose 5-phosphate (R01056, EC 5.3.1.6). Catalysed by ribose 5-phosphate isomerase A: rpiA (K0J45_04205).

## Reaction sequence 10
1. Oxaloacetate + Acetyl-CoA => Citrate. Citrate + CoA <=> Acetyl-CoA + H2O + Oxaloacetate (R00351, EC 2.3.3.1, 2.3.3.5). Catalysed by citrate synthase: K0J45_08380; 2-methylcitrate synthase: prpC (K0J45_09210).
2. Citrate => Isocitrate. Citrate <=> cis-Aconitate + H2O (R01325, EC 4.2.1.3). Catalysed by aconitate hydratase 2 / 2-methylisocitrate dehydratase: acnB (K0J45_17530). Then: Isocitrate <=> cis-Aconitate + H2O (R01900, EC 4.2.1.3). Catalysed by aconitate hydratase 2 / 2-methylisocitrate dehydratase: acnB. Alternatively: Citrate <=> Isocitrate (R01324, EC 4.2.1.3). Catalysed by aconitate hydratase 2 / 2-methylisocitrate dehydratase: acnB.
3. Isocitrate => 2-Oxoglutarate. Isocitrate + NADP+ <=> Oxalosuccinate + NADPH + H+ (R01899, EC 1.1.1.42). Catalysed by isocitrate dehydrogenase: K0J45_07940. Then: Oxalosuccinate <=> 2-Oxoglutarate + CO2 (R00268, EC 1.1.1.42). Catalysed by isocitrate dehydrogenase: K0J45_07940. Alternatively: Isocitrate + NADP+ <=> 2-Oxoglutarate + CO2 + NADPH + H+ (R00267, EC 1.1.1.42). Catalysed by isocitrate dehydrogenase: K0J45_07940. Alternatively: Isocitrate + NAD+ <=> 2-Oxoglutarate + CO2 + NADH + H+ (R00709, EC 1.1.1.41). Catalysed by isocitrate dehydrogenase (NAD+): K0J45_14175.

## Reaction sequence 11
1. 3-Phospho-D-glycerate <=> 3-Phosphonooxypyruvate. 3-Phospho-D-glycerate + NAD+ <=> 3-Phosphonooxypyruvate + NADH + H+ (R01513, EC 1.1.1.95). Catalysed by D-3-phosphoglycerate dehydrogenase / 2-oxoglutarate reductase: serA (K0J45_16385).
2. 3-Phosphonooxypyruvate <=> O-Phospho-L-serine. O-Phospho-L-serine + 2-Oxoglutarate <=> 3-Phosphonooxypyruvate + L-Glutamate (R04173, EC 2.6.1.52). Catalysed by phosphoserine aminotransferase: serC (K0J45_09965).
3. O-Phospho-L-serine => L-Serine. O-Phospho-L-serine + H2O <=> L-Serine + Orthophosphate (R00582, EC 3.1.3.3). Catalysed by phosphoserine phosphatase: serB (K0J45_14425).

## Reaction sequence 12
1. Chorismate <=> Prephenate (R01715, EC 5.4.99.5). Catalysed by chorismate mutase / prephenate dehydratase: K0J45_05355; chorismate mutase / prephenate dehydrogenase: tyrA (K0J45_05335).
2. Prephenate => Phenylpyruvate. Prephenate <=> Phenylpyruvate + H2O + CO2 (R01373, EC 4.2.1.51). Catalysed by chorismate mutase / prephenate dehydratase: K0J45_05355.
3. Phenylpyruvate => L-Phenylalanine. L-Phenylalanine + 2-Oxoglutarate <=> Phenylpyruvate + L-Glutamate (R00694, EC 2.6.1.1, 2.6.1.57, 2.6.1.9). Catalysed by aspartate aminotransferase: K0J45_09970; histidinol-phosphate aminotransferase: hisC; aromatic-amino-acid transaminase: K0J45_10185.

## Reaction sequence 13
1. Chorismate => Prephenate. Reaction R01715 (K0J45_05355, tyrA), as in step 1 of reaction sequence 12.
2. Prephenate => 3-(4-Hydroxyphenyl)pyruvate. Prephenate + NAD+ <=> 3-(4-Hydroxyphenyl)pyruvate + CO2 + NADH + H+ (R01728, EC 1.3.1.12). Catalysed by chorismate mutase / prephenate dehydrogenase: tyrA.
3. 3-(4-Hydroxyphenyl)pyruvate => L-Tyrosine. L-Tyrosine + 2-Oxoglutarate <=> 3-(4-Hydroxyphenyl)pyruvate + L-Glutamate (R00734, EC 2.6.1.1, 2.6.1.57, 2.6.1.9). Catalysed by aspartate aminotransferase: K0J45_09970; histidinol-phosphate aminotransferase: hisC; aromatic-amino-acid transaminase: K0J45_10185.

## Reaction sequence 14
1. L-Glutamate => L-Glutamyl 5-phosphate. ATP + L-Glutamate <=> ADP + L-Glutamyl 5-phosphate (R00239, EC 2.7.2.11). Catalysed by glutamate 5-kinase: proB (K0J45_14625), proB (K0J45_15510).
2. L-Glutamyl 5-phosphate => L-Glutamate 5-semialdehyde. L-Glutamate 5-semialdehyde + Orthophosphate + NADP+ <=> L-Glutamyl 5-phosphate + NADPH + H+ (R03313, EC 1.2.1.41). Catalysed by glutamate-5-semialdehyde dehydrogenase: K0J45_14620, K0J45_15515.
3. L-Glutamate 5-semialdehyde => (S)-1-Pyrroline-5-carboxylate. L-Glutamate 5-semialdehyde <=> (S)-1-Pyrroline-5-carboxylate + H2O (R03314). Non-enzymatic.
4. (S)-1-Pyrroline-5-carboxylate => L-Proline. L-Proline + NADP+ <=> (S)-1-Pyrroline-5-carboxylate + NADPH + H+ (R01251, EC 1.5.1.2). Catalysed by pyrroline-5-carboxylate reductase: proC (K0J45_05690), proC (K0J45_15520).

## Reaction sequence 15
1. Carbamoyl phosphate + L-Ornithine => L-Citrulline. Carbamoyl phosphate + L-Ornithine <=> Orthophosphate + L-Citrulline (R01398, EC 2.1.3.3). Catalysed by ornithine carbamoyltransferase: K0J45_01080.
2. L-Citrulline + L-Aspartate => N-(L-Arginino)succinate. ATP + L-Citrulline + L-Aspartate <=> AMP + Diphosphate + N-(L-Arginino)succinate (R01954, EC 6.3.4.5). Catalysed by argininosuccinate synthase: K0J45_01085.
3. N-(L-Arginino)succinate => L-Arginine + Fumarate. N-(L-Arginino)succinate <=> Fumarate + L-Arginine (R01086, EC 4.3.2.1). Catalysed by argininosuccinate lyase: argH (K0J45_01090).

## Reaction sequence 16
1. L-Serine => O-Acetyl-L-serine. L-Serine + Acetyl-CoA <=> O-Acetyl-L-serine + CoA (R00586, EC 2.3.1.30). Catalysed by serine O-acetyltransferase: cysE (K0J45_11830).
2. O-Acetyl-L-serine + Hydrogen sulfide => L-Cysteine. O-Acetyl-L-serine + Hydrogen sulfide <=> L-Cysteine + Acetate (R00897, EC 2.5.1.47). Catalysed by cysteine synthase: cysK (K0J45_12265).

## Reaction sequence 17 (genes listed for only part of it)
1. Pyruvate => (R)-2-Methylmalate. Reaction R07399. No gene is listed for this step.
2. (R)-2-Methylmalate => 2-Methylmaleate. (R)-2-Methylmalate <=> 2-Methylmaleate + H2O (R03896, EC 4.2.1.35). Catalysed by 3-isopropylmalate/(R)-2-methylmalate dehydratase large subunit: leuC (K0J45_17810); 3-isopropylmalate/(R)-2-methylmalate dehydratase small subunit: leuD (K0J45_17805).
3. 2-Methylmaleate => D-erythro-3-Methylmalate. 2-Methylmaleate + H2O <=> D-erythro-3-Methylmalate (R03898, EC 4.2.1.35). Catalysed by 3-isopropylmalate/(R)-2-methylmalate dehydratase large subunit: leuC; 3-isopropylmalate/(R)-2-methylmalate dehydratase small subunit: leuD.
4. D-erythro-3-Methylmalate => 2-Oxobutanoate. 2-Oxobutanoate + CO2 + NADH + H+ <=> D-erythro-3-Methylmalate + NAD+ (R00994, EC 1.1.1.85). Catalysed by 3-isopropylmalate dehydrogenase: leuB (K0J45_17815).

## Reaction sequence 18 (genes listed for only part of it)
1. L-Methionine => S-Adenosyl-L-methionine. Orthophosphate + Diphosphate + S-Adenosyl-L-methionine <=> ATP + L-Methionine + H2O (R00177, EC 2.5.1.6). Catalysed by S-adenosylmethionine synthetase: metK (K0J45_03835), K0J45_17125.
2. S-Adenosyl-L-methionine => S-Adenosyl-L-homocysteine. Reaction R10404. No gene is listed for this step.
3. S-Adenosyl-L-homocysteine => S-Ribosyl-L-homocysteine. S-Adenosyl-L-homocysteine + H2O <=> S-Ribosyl-L-homocysteine + Adenine (R00194, EC 3.2.2.9). Catalysed by adenosylhomocysteine nucleosidase: mtnN (K0J45_05135).
4. S-Ribosyl-L-homocysteine => L-Homocysteine. S-Ribosyl-L-homocysteine <=> (S)-4,5-Dihydroxypentane-2,3-dione + L-Homocysteine (R01291, EC 4.4.1.21). Catalysed by S-ribosylhomocysteine lyase: luxS (K0J45_14785).
5. L-Homocysteine => L-Cystathionine. Reaction R10305. No gene is listed for this step.
6. L-Cystathionine => L-Cysteine. Reaction R01001. No gene is listed for this step.

## Further reactions
  N-Acetyl-L-citrulline => L-Citrulline. N-Acetyl-L-citrulline + H2O <=> Acetate + L-Citrulline (R09107, EC 3.5.1.16). Catalysed by acetylornithine deacetylase: argE.
  L-Threonine => 2-Oxobutanoate. L-Threonine <=> 2-Oxobutanoate + Ammonia (R00996, EC 4.3.1.19). Catalysed by threonine dehydratase: ilvA (K0J45_01500).
  O-Phospho-L-homoserine => L-Threonine. O-Phospho-L-homoserine + H2O <=> L-Threonine + Orthophosphate (R01466, EC 4.2.3.1). Catalysed by threonine synthase: thrC (K0J45_05400).
  D-Fructose 1,6-bisphosphate <=> D-Glyceraldehyde 3-phosphate. D-Fructose 1,6-bisphosphate <=> Glycerone phosphate + D-Glyceraldehyde 3-phosphate (R01068, EC 4.1.2.13). Catalysed by fructose-bisphosphate aldolase, class II: fba (K0J45_03855).
  Prephenate => L-Arogenate. Oxaloacetate + L-Arogenate <=> L-Aspartate + Prephenate (R01731, EC 2.6.1.57). Catalysed by aromatic-amino-acid transaminase: K0J45_10185.
  L-Arogenate => L-Phenylalanine. L-Arogenate <=> L-Phenylalanine + H2O + CO2 (R00691, EC 4.2.1.51). Catalysed by chorismate mutase / prephenate dehydratase: K0J45_05355.
  D-Ribose 5-phosphate => 5-Phospho-alpha-D-ribose 1-diphosphate. ATP + D-Ribose 5-phosphate <=> AMP + 5-Phospho-alpha-D-ribose 1-diphosphate (R01049, EC 2.7.6.1). Catalysed by ribose-phosphate pyrophosphokinase: K0J45_14955.
  3-Methyl-2-oxobutanoic acid => alpha-Isopropylmalate. alpha-Isopropylmalate + CoA <=> Acetyl-CoA + 3-Methyl-2-oxobutanoic acid + H2O (R01213, EC 2.3.3.13). Catalysed by 2-isopropylmalate synthase: leuA (K0J45_17820).
  alpha-Isopropylmalate => (2R,3S)-3-Isopropylmalate. (2R,3S)-3-Isopropylmalate <=> alpha-Isopropylmalate (R10170, EC 4.2.1.33). Catalysed by 3-isopropylmalate/(R)-2-methylmalate dehydratase large subunit: leuC; 3-isopropylmalate/(R)-2-methylmalate dehydratase small subunit: leuD.
  (2R,3S)-3-Isopropylmalate => 4-Methyl-2-oxopentanoate. (2R,3S)-3-Isopropylmalate + NAD+ <=> 4-Methyl-2-oxopentanoate + CO2 + NADH + H+ (R10052, EC 1.1.1.85). Catalysed by 3-isopropylmalate dehydrogenase: leuB.
  L-Aspartate <=> Oxaloacetate. L-Aspartate + 2-Oxoglutarate <=> Oxaloacetate + L-Glutamate (R00355, EC 2.6.1.1). Catalysed by aspartate aminotransferase: K0J45_09970.
  L-Aspartate => L-Asparagine. ATP + L-Aspartate + L-Glutamine + H2O <=> AMP + Diphosphate + L-Asparagine + L-Glutamate (R00578, EC 6.3.5.4). Catalysed by asparagine synthase (glutamine-hydrolysing): asnB (K0J45_07635).
  L-Glutamate => L-Glutamine. ATP + L-Glutamate + Ammonia <=> ADP + Orthophosphate + L-Glutamine (R00253, EC 6.3.1.2). Catalysed by glutamine synthetase: K0J45_04925, glnA (K0J45_18240).
  L-Glutamine => L-Glutamate. 2 L-Glutamate + NADP+ <=> L-Glutamine + 2-Oxoglutarate + NADPH + H+ (R00114, EC 1.4.1.13). Catalysed by glutamate synthase (NADPH) large chain: gltB (K0J45_05155); glutamate synthase (NADPH) small chain: K0J45_05150.
  L-Threonine <=> Glycine. L-Threonine <=> Glycine + Acetaldehyde (R00751, EC 4.1.2.48). Catalysed by threonine aldolase: ltaE (K0J45_05790).
  Glycine <=> L-Serine. 5,10-Methylenetetrahydrofolate + Glycine + H2O <=> Tetrahydrofolate + L-Serine (R00945, EC 2.1.2.1). Catalysed by glycine hydroxymethyltransferase: K0J45_05920.
  L-Serine => Pyruvate. L-Serine <=> Pyruvate + Ammonia (R00220, EC 4.3.1.17, 4.3.1.19). Catalysed by L-serine dehydratase: K0J45_03780, K0J45_08255; threonine dehydratase: ilvA.
  2-Oxoglutarate <=> L-Glutamate. L-Alanine + 2-Oxoglutarate <=> Pyruvate + L-Glutamate (R00258, EC 2.6.1.2). Catalysed by alanine-synthesizing transaminase: K0J45_09780.
  (S)-1-Pyrroline-5-carboxylate => L-Proline. L-Proline + NAD+ <=> (S)-1-Pyrroline-5-carboxylate + NADH + H+ (R01248, EC 1.5.1.2). Catalysed by pyrroline-5-carboxylate reductase: proC.
  O-Phospho-L-serine => L-Cysteine. O-Phospho-L-serine + Hydrogen sulfide <=> L-Cysteine + Orthophosphate (R07274, EC 2.5.1.47). Catalysed by cysteine synthase: cysK.
  L-Phenylalanine => L-Tyrosine. Tetrahydrobiopterin + L-Phenylalanine + Oxygen <=> Dihydrobiopterin + L-Tyrosine + H2O (R01795, EC 1.14.16.1). Catalysed by phenylalanine-4-hydroxylase: phhA (K0J45_07160).
  L-Histidinol => L-Histidine. L-Histidinol + 2 NAD+ + H2O <=> L-Histidine + 2 NADH + 2 H+ (R01158, EC 1.1.1.23). Catalysed by histidinol dehydrogenase: hisD.
  L-Leucine <=> 4-Methyl-2-oxopentanoate. L-Leucine + 2-Oxoglutarate <=> 4-Methyl-2-oxopentanoate + L-Glutamate (R01090, EC 2.6.1.42). Catalysed by branched-chain amino acid aminotransferase: K0J45_01425, K0J45_01490.

This pathway is Biosynthesis of amino acids - Shewanella alkalitolerans.
KEGG pathway shns01230
Class: Pathway map

This map presents a modular architecture of the biosynthesis pathways of twenty amino acids, which may be viewed as consisting of the core part and its extensions. The core part is the KEGG module for conversion of three-carbon compounds from glyceraldehyde-3P to pyruvate, together with the pathways around serine and glycine. This KEGG module is the most conserved one in the KEGG MODULE database and is found in almost all the completely sequenced genomes. The extensions are the pathways containing the reaction modules RM001, RM033, RM032, and RM002 for biosynthesis of branched-chain amino acids (left) and basic amino acids (bottom), and the pathways for biosynthesis of histidine and aromatic amino acids (top right). It is interesting to note that the so-called essential amino acids that cannot be synthesized in human and other organisms generally appear in these extensions. Furthermore, the bottom extension of basic amino acids appears to be most divergent containing multiple pathways for lysine biosynthesis and multiple gene sets for arginine biosynthesis.

## Modules complete in this genome
  Valine/isoleucine biosynthesis, pyruvate => valine / 2-oxobutanoate => isoleucine (M00019)
  Serine biosynthesis, glycerate-3P => serine (M00020)
  Cysteine biosynthesis, serine => cysteine (M00021)
  Shikimate pathway, phosphoenolpyruvate + erythrose-4P => chorismate (M00022)
  Tryptophan biosynthesis, chorismate => tryptophan (M00023)
  Phenylalanine biosynthesis, chorismate => phenylpyruvate => phenylalanine (M00024)
  Tyrosine biosynthesis, chorismate => HPP => tyrosine (M00025)
  Histidine biosynthesis, PRPP => histidine (M00026)
  Ornithine biosynthesis, glutamate => ornithine (M00028)
  Citrate cycle, first carbon oxidation, oxaloacetate => 2-oxoglutarate (M00010)
  Glycolysis, core module involving three-carbon compounds (M00002)
  PRPP biosynthesis, ribose-5P => PRPP (M00005)
  Pentose phosphate pathway, non-oxidative phase, fructose-6P => ribose-5P (M00007)
  Proline biosynthesis, glutamate => proline (M00015)
  Lysine biosynthesis, succinyl-DAP pathway, aspartate => lysine (M00016)
  Methionine biosynthesis, aspartate => homoserine => methionine (M00017)
  Threonine biosynthesis, aspartate => homoserine => threonine (M00018)
  Isoleucine biosynthesis, threonine => 2-oxobutanoate => isoleucine (M00570)
  Leucine biosynthesis, 2-oxoisovalerate => 2-oxoisocaproate (M00432)
  Arginine biosynthesis, ornithine => arginine (M00844)
